One subsystem of EMBL GEMs Acetonema longum DSM 6540, a genome-scale metabolic model of Acetonema longum DSM 6540: 6 reactions and 7 genes.
The model file names no subsystems; reactions are grouped by the subsystem or pathway that their identifiers have in BiGG, VMH, KEGG or MetaCyc, so a group may be only a fragment of its pathway.

reaction | equation | compartment | EC | gene rule | PMID
Allantoinase | Allantoin + H2O -> Allantoate + H+ | cytosol | 3.5.2.5 | WP_004093369.1 or WP_004573055.1 | -
Carbamate kinase | ATP + CO2 + Ammonium <-> ADP + Carbamoyl phosphate + 2 H+ | cytosol | 2.7.2.2 | WP_004091583.1 or WP_004092029.1 or WP_004096411.1 | -
Nitrite Reductase (Ubiquinole-8, periplasm) | 3 Ubiquinol-8 [cytosol] + 2 H+ [periplasm] + Nitrite [periplasm] -> 3 Ubiquinone-8 [cytosol] + 2 H2O [periplasm] + Ammonium [periplasm] | several | - | - | -
Nitrite Reductase (Menaquinole-8, periplasm) | 3 Menaquinol 8 [cytosol] + 2 H+ [periplasm] + Nitrite [periplasm] -> 3 Menaquinone 8 [cytosol] + 2 H2O [periplasm] + Ammonium [periplasm] | several | - | WP_004097763.1 and WP_050807039.1 | -
Nitrite reductase (cytochrome) periplasmic | 8 H+ + Nitrite + 6 Periplasmic cytochromes c type - reduced -> 2 H2O + Ammonium + 6 Periplasmic cytochromes c type oxidized | periplasm | - | WP_050807039.1 | -
Oxamate transcarbamoylase | Oxalureate + Phosphate -> Carbamoyl phosphate + Oxamate | cytosol | 2.1.3.5 | - | -

Genes: WP_004093369.1, WP_004573055.1, WP_004091583.1, WP_004092029.1, WP_004096411.1, WP_004097763.1, WP_050807039.1

Subsystem: Nitrogen metabolism